Pathway: Citrate cycle (TCA cycle) - Bacillus sp. DU-106
KEGG pathway bacd00020
Organism: Bacillus sp. DU-106 (Prokaryotes > Bacteria > Bacilli > Bacillus)
The steps and any description are KEGG's general ones. This genome's genes are matched to them by orthology.
Only part of this genome's gene assignments is listed here.
Class: Metabolism > Carbohydrate metabolism

## Reactions
Enzyme N6-(dihydrolipoyl)lysine <=> Enzyme N6-(lipoyl)lysine. Enzyme N6-(dihydrolipoyl)lysine + NAD+ <=> Enzyme N6-(lipoyl)lysine + NADH + H+ (R07618, EC 1.8.1.4). Catalysed by dihydrolipoyl dehydrogenase: lpdA (C3Y97_13805), lpdA (C3Y97_20580), lpdA (C3Y97_21595).
Fumarate <=> (S)-Malate. (S)-Malate <=> Fumarate + H2O (R01082, EC 4.2.1.2). Catalysed by fumarate hydratase, class II: fumC (C3Y97_08800).
Oxaloacetate => Phosphoenolpyruvate. ATP + Oxaloacetate <=> ADP + Phosphoenolpyruvate + CO2 (R00341, EC 4.1.1.49). Catalysed by phosphoenolpyruvate carboxykinase (ATP): pckA (C3Y97_24745).
Pyruvate => Oxaloacetate. ATP + Pyruvate + HCO3- <=> ADP + Orthophosphate + Oxaloacetate (R00344, EC 6.4.1.1). Catalysed by pyruvate carboxylase: pyc (C3Y97_20460).

## Modules complete in this genome
Citrate cycle, second carbon oxidation, 2-oxoglutarate => oxaloacetate (M00011)
Methylcitrate cycle (M00982)
